Cardiolipin Biosynthesis CL(10:0/11:0/21:0/25:0) (SMP0176121)

Organism: Homo sapiens
Category: Metabolic

Summary:
Cardiolipin (CL) is an important component of the inner mitochondrial membrane where it constitutes about 20% of the total lipid composition. It is essential for the optimal function of numerous enzymes that are involved in mitochondrial energy metabolism (Wikipedia). Cardiolipin biosynthesis occurs mainly in the mitochondria, but there also exists an alternative synthesis route for CDP-diacylglycerol that takes place in the endoplasmic reticulum. This second route may supplement this pathway. All membrane-localized enzymes are coloured dark green in the image. First, dihydroxyacetone phosphate (or glycerone phosphate) from glycolysis is used by the cytosolic enzyme glycerol-3-phosphate dehydrogenase [NAD(+)] to synthesize sn-glycerol 3-phosphate. Second, the mitochondrial outer membrane enzyme glycerol-3-phosphate acyltransferase esterifies an acyl-group to the sn-1 position of sn-glycerol 3-phosphate to form 1-acyl-sn-glycerol 3-phosphate (lysophosphatidic acid or LPA). Third, the enzyme 1-acyl-sn-glycerol-3-phosphate acyltransferase converts LPA into phosphatidic acid (PA or 1,2-diacyl-sn-glycerol 3-phosphate) by esterifying an acyl-group to the sn-2 position of the glycerol backbone. PA is then transferred to the inner mitochondrial membrane to continue cardiolipin synthesis. Fourth, magnesium-dependent phosphatidate cytidylyltransferase catalyzes the conversion of PA into CDP-diacylglycerol. Fifth, CDP-diacylglycerol--glycerol-3-phosphate 3-phosphatidyltransferase synthesizes phosphatidylglycerophosphate (PGP). Sixth, phosphatidylglycerophosphatase and protein-tyrosine phosphatase dephosphorylates PGP to form phosphatidylglycerol (PG). Last, cardiolipin synthase catalyzes the synthesis of cardiolipin by transferring a phosphatidyl group from a second CDP-diacylglycerol to PG. It requires a divalent metal cation cofactor.

Reactions among these elements:
1. Dihydroxyacetone phosphate + NADH => Glycerol 3-phosphate + NAD; catalysed by Glycerol-3-phosphate dehydrogenase [NAD(+)], cytoplasmic (GPD1)
2. Decanoyl-CoA + Glycerol 3-phosphate => Coenzyme A + LysoPA(10:0/0:0); catalysed by Glycerol-3-phosphate acyltransferase (GPAM), glycerol-3-phosphate acyltransferase

Proteins:
Glycerol-3-phosphate dehydrogenase [NAD(+)], cytoplasmic (GPD1, P21695); 1-Acyl-sn-glycerol-3-phosphate acyltransferase epsilon (AGPAT5, Q9NUQ2); Phosphatidate cytidylyltransferase 2 (CDS2, O95674); CDP-diacylglycerol--glycerol-3-phosphate 3-phosphatidyltransferase, mitochondrial (PGS1, Q32NB8); Phosphatidylglycerophosphatase and protein-tyrosine phosphatase 1 (PTPMT1, Q8WUK0)

Metabolites:
Cytidine monophosphate; Cytidine triphosphate; Decanoyl-CoA; Dihydroxyacetone phosphate; Glycerol 3-phosphate; LysoPA(10:0/0:0); NAD; NADH; PG(16:0/16:0); Undecanoyl-CoA

References:
PMID 16678169, PMID 21173190, PMID 22409430, PMID 16460752, PMID 24549054, PMID 7772607, PMID 14702039, PMID 17974005